One subsystem of AGORA2 Bradyrhizobium japonicum USDA 6, a genome-scale metabolic model of Bradyrhizobium japonicum USDA 6, version 2.01: 62 reactions and 96 genes.

- AMP + ATP <-> 2 ADP in the cytosol. Adenylate Kinase (EC 2.7.4.3), encoded by 1037409.3.4440_17.peg. Rhea 12976; KEGG R00127; MetaNetX MNXR95450.
- AMP + GTP <-> ADP + GDP in the cytosol. Adentylate Kinase (GTP) (EC 2.7.4.10, 2.7.4.4), encoded by 1037409.3.4440_17.peg. MetaNetX MNXR95452.
- ATP -> 3,5-cyclic AMP(1-) + Diphosphate in the cytosol. Adenylate Cyclase (EC 4.6.1.1), encoded by (g.23376.CDS.7740 or g.23376.CDS.8483 or g.23376.CDS.2699 or g.23376.CDS.88 or g.23376.CDS.8644 or g.23376.CDS.7618 or g.23376.CDS.7735 or g.23376.CDS.4776 or g.23376.CDS.4714 or g.23376.CDS.728 or g.23376.CDS.7031 or g.23376.CDS.7982 or g.23376.CDS.2434 or g.23376.CDS.2607 or g.23376.CDS.1953 or g.23376.CDS.6005 or g.23376.CDS.1610 or g.23376.CDS.8121 or g.23376.CDS.7498 or g.23376.CDS.857 or g.23376.CDS.299 or g.23376.CDS.7102 or g.23376.CDS.2718 or g.23376.CDS.6788 or g.23376.CDS.8784 or g.23376.CDS.7722 or g.23376.CDS.2946 or g.23376.CDS.2844 or g.23376.CDS.4639 or g.23376.CDS.4374 or g.23376.CDS.7131 or g.23376.CDS.6387 or g.23376.CDS.3596 or g.23376.CDS.1761 or g.23376.CDS.6774 or g.23376.CDS.3397 or g.23376.CDS.5208 or g.23376.CDS.5977 or g.23376.CDS.6763 or g.23376.CDS.960 or g.23376.CDS.251 or g.23376.CDS.3600 or g.23376.CDS.145 or g.23376.CDS.3668 or g.23376.CDS.4136 or g.23376.CDS.8140 or g.23376.CDS.2843 or g.23376.CDS.1126 or g.23376.CDS.4546 or g.23376.CDS.8278 or g.23376.CDS.5083 or g.23376.CDS.8144 or g.23376.CDS.3756 or g.23376.CDS.8057 or g.23376.CDS.2133) or (g.23376.CDS.4639 or g.23376.CDS.4374 or g.23376.CDS.2844 or g.23376.CDS.2946 or g.23376.CDS.5977 or g.23376.CDS.5208 or g.23376.CDS.1761 or g.23376.CDS.6774 or g.23376.CDS.3397 or g.23376.CDS.6387 or g.23376.CDS.3596 or g.23376.CDS.7131 or g.23376.CDS.145 or g.23376.CDS.3668 or g.23376.CDS.4136 or g.23376.CDS.3600 or g.23376.CDS.960 or g.23376.CDS.251 or g.23376.CDS.6763 or g.23376.CDS.8057 or g.23376.CDS.2133 or g.23376.CDS.5083 or g.23376.CDS.8144 or g.23376.CDS.3756 or g.23376.CDS.8278 or g.23376.CDS.2843 or g.23376.CDS.8140 or g.23376.CDS.1126 or g.23376.CDS.4546 or g.23376.CDS.88 or g.23376.CDS.2699 or g.23376.CDS.7740 or g.23376.CDS.8483 or g.23376.CDS.7031 or g.23376.CDS.7982 or g.23376.CDS.4714 or g.23376.CDS.728 or g.23376.CDS.4776 or g.23376.CDS.8644 or g.23376.CDS.7735 or g.23376.CDS.7618 or g.23376.CDS.857 or g.23376.CDS.8121 or g.23376.CDS.7498 or g.23376.CDS.1610 or g.23376.CDS.6005 or g.23376.CDS.2434 or g.23376.CDS.1953 or g.23376.CDS.2607 or g.23376.CDS.7722 or g.23376.CDS.2718 or g.23376.CDS.8784 or g.23376.CDS.6788 or g.23376.CDS.299 or g.23376.CDS.7102). Rhea 15392; KEGG R00089; MetaNetX MNXR95444.
- 3,5-cyclic AMP(1-) + H2O -> AMP + H+ in the cytosol. 3, 5-Cyclic-Nucleotide Phosphodiesterase (EC 3.1.4.17, 3.1.4.53), encoded by g.23376.CDS.5636. Rhea 25280; KEGG R00191; MetaNetX MNXR95886.
- Adenylylselenate + ATP -> 3-Phosphoadenylylselenate + ADP + H+ in the cytosol. Adenylyl-Selenate Kinase (EC 2.7.1.25), encoded by 1037409.3.peg.8316. MetaNetX MNXR68294.
- AMP + H2O + H+ -> IMP + Ammonium in the cytosol. Adenosine Monophosphate Deaminase (EC 3.5.4.17, 3.5.4.6), encoded by g.23376.CDS.3918 or g.23376.CDS.6863. Rhea 14780; KEGG R00181; MetaNetX MNXR95824.
- L-aspartate + GTP + IMP -> N6-(1,2-Dicarboxyethyl)-AMP + GDP + 2 H+ + phosphate in the cytosol. Adenylosuccinate Synthase (EC 6.3.4.4), encoded by 1037409.3.2374.peg. Rhea 15756; KEGG R01135; MetaNetX MNXR95495.
- AMP + H2O -> Adenine + alpha-D-Ribose 5-phosphate in the cytosol. AMP nucleosidase (EC 3.2.2.4), encoded by g.23376.CDS.8524. MetaNetX MNXR68363.
- Adenine + H2O + H+ -> Hypoxanthine + Ammonium in the cytosol. adenine deaminase (EC 3.5.4.2), encoded by g.23376.CDS.6936 or g.23376.CDS.6215. Rhea 23691; KEGG R01244; MetaNetX MNXR95443.
- H2O + Hypoxanthine + NAD+ -> H+ + NADH + Xanthine in the cytosol. hypoxanthine dehydrogenase (EC 1.17.1.4), encoded by (g.23376.CDS.6855 or g.23376.CDS.6973) or (g.23376.CDS.3893 or g.23376.CDS.7378). Rhea 24673; KEGG R01768; MetaNetX MNXR100747.
- H2O + adenosine 3,5-bismonophosphate(4-) -> AMP + phosphate in the cytosol. 3, 5-Bisphosphate Nucleotidase (EC 3.1.3.7, 3.1.3.97), encoded by g.23376.CDS.7810. Rhea 10043; KEGG R00188; MetaNetX MNXR96321.
- ATP + CMP <-> ADP + CDP in the cytosol. Cytidylate Kinase (CMP) (EC 2.7.4.14, 2.7.4.25), encoded by g.23376.CDS.532. Rhea 11603; KEGG R00512; MetaNetX MNXR97047.
- AMP + CTP <-> ADP + CDP in the cytosol. adenylate kinase (CTP), encoded by 1037409.3.4440_17.peg.
- ATP + CDP <-> ADP + CTP in the cytosol. Nucleoside-Diphosphate Kinase (ATP:CDP) (EC 2.7.4.6), encoded by g.23376.CDS.5096. Rhea 25240; KEGG R00570; MetaNetX MNXR101936.
- CTP + H2O + H+ -> Ammonium + UTP in the cytosol. dCTP deaminase (EC 3.5.4.13), encoded by g.23376.CDS.1023. MetaNetX MNXR82167.
- ATP + Ammonium + UTP -> ADP + CTP + 2 H+ + phosphate in the cytosol. CTP Synthase (NH3) (EC 6.3.4.2), encoded by g.23376.CDS.4735 or g.23376.CDS.911. Rhea 16600; KEGG R00571; MetaNetX MNXR96944.
- ATP + UDP <-> ADP + UTP in the cytosol. Nucleoside-Diphosphate Kinase (ATP:UDP) (EC 2.7.4.6), encoded by 1037409.3.5725_16.peg. Rhea 25101; KEGG R00156; MetaNetX MNXR101935.
- AMP + UTP <-> ADP + UDP in the cytosol. Uridine triphosphate:AMP phosphotransferase (EC 2.7.4.10), encoded by 1037409.3.4440_17.peg. MetaNetX MNXR73615.
- CDP + Reduced thioredoxin -> dCDP + H2O + Oxidized thioredoxin in the cytosol. Ribonucleoside-Diphosphate Reductase (CDP) (EC 1.17.4.1), encoded by (g.23376.CDS.414 or g.23376.CDS.5543) or g.23376.CDS.687. KEGG R02024; MetaNetX MNXR104064.
- AMP + dCTP <-> ADP + dCDP in the cytosol. adenylate kinase (dCTP), encoded by 1037409.3.4440_17.peg.
- ATP + dCMP <-> ADP + dCDP in the cytosol. Cytidylate Kinase (dCMP) (EC 2.7.4.13, 2.7.4.14, 2.7.4.25), encoded by g.23376.CDS.532. Rhea 25097; KEGG R01665; MetaNetX MNXR97053.
- ATP + dCDP <-> ADP + dCTP in the cytosol. Nucleoside-Diphosphate Kinase (ATP:dCDP) (EC 2.7.4.6), encoded by g.23376.CDS.5096. Rhea 27681; KEGG R02326; MetaNetX MNXR101939.
- dCTP + H2O + H+ -> dUTP + Ammonium in the cytosol. dCTP deaminase (EC 3.5.4.13), encoded by g.23376.CDS.1023. Rhea 22683; KEGG R02325; MetaNetX MNXR97201.
- AMP + dUTP <-> ADP + dUDP in the cytosol. adenylate kinase (dUTP), encoded by 1037409.3.4440_17.peg.
- ATP + dUDP <-> ADP + dUTP in the cytosol. Nucleoside-Diphosphate Kinase (ATP:dUDP) (EC 2.7.4.6), encoded by g.23376.CDS.5096. Rhea 28585; KEGG R02331; MetaNetX MNXR101938.
- ATP + dUMP <-> ADP + dUDP in the cytosol. ATP:dUMP Phosphotransferase (EC 3.2.1.18), encoded by g.23376.CDS.4512 or (g.23376.CDS.1800 or g.23376.CDS.5787). MetaNetX MNXR70065.
- ATP + dGMP <-> ADP + dGDP in the cytosol. Deoxyguanylate Kinase (dGMP:ATP) (EC 2.7.4.12, 2.7.4.13, 2.7.4.8), encoded by (g.23376.CDS.1800 or g.23376.CDS.5787) or (g.23376.CDS.1800 or g.23376.CDS.5787). Rhea 12700; KEGG R02090; MetaNetX MNXR97320.
- AMP + dGTP <-> ADP + dGDP in the cytosol. adenylate kinase (dGTP), encoded by 1037409.3.4440_17.peg.
- ATP + dGDP <-> ADP + dGTP in the cytosol. Nucleoside-Diphosphate Kinase (ATP:dGDP) (EC 2.7.4.6), encoded by g.23376.CDS.5096. Rhea 27693; KEGG R01857; MetaNetX MNXR96118.
- dGTP + H2O -> Deoxyguanosine + triphosphate(5-) in the cytosol. Nucleoside triphosphate tripolyhydrolase (EC 3.1.5.1), encoded by g.23376.CDS.5606. MetaNetX MNXR69563.
- AMP + triphosphate(5-) <-> ADP + Diphosphate in the cytosol. adenylate kinase (Inorganic triphosphate) (EC 2.7.4.3), encoded by g.23376.CDS.4065. MetaNetX MNXR480.
- ATP + L-glutamine + H2O + Xanthosine 5-phosphate -> AMP + L-glutamate + GMP + 2 H+ + Diphosphate in the cytosol. GMP Synthase (EC 6.3.5.2), encoded by 1037409.3.5900_17.peg. Rhea 11683; KEGG R01231; MetaNetX MNXR100384.
- ATP + GMP <-> ADP + GDP in the cytosol. Guanylate Kinase (GMP:ATP) (EC 2.7.4.8), encoded by (g.23376.CDS.1800 or g.23376.CDS.5787) or (g.23376.CDS.1800 or g.23376.CDS.5787). Rhea 20783; KEGG R00332; MetaNetX MNXR100144.
- dATP + GMP <-> dADP + GDP in the cytosol. guanylate kinase (GMPdATP) (EC 2.7.4.8), encoded by g.23376.CDS.1800 or g.23376.CDS.5787. MetaNetX MNXR69139.
- AMP + dATP <-> ADP + dADP in the cytosol. adenylate kinase (dATP), encoded by 1037409.3.4440_17.peg.
- ATP + dADP <-> ADP + dATP in the cytosol. Nucleoside-Diphosphate Kinase (ATP:dADP) (EC 2.7.4.6), encoded by g.23376.CDS.5096. Rhea 27677; KEGG R01137; MetaNetX MNXR101940.
- ATP + dAMP(2-) <-> ADP + dADP in the cytosol. ATP:AMP Phosphotransferase Ec:2.7.4.11, encoded by g.23376.CDS.4065 or g.23376.CDS.3031. MetaNetX MNXR68634.
- GMP + H2O -> Guanosine + phosphate in the cytosol. 5-Nucleotidase (GMP) (EC 3.1.3.5), encoded by g.23376.CDS.7302. Rhea 27717; KEGG R01227; MetaNetX MNXR100381.
- Guanosine + H2O -> Guanine + D-ribose in the cytosol. Guanosine ribohydrolase (EC 3.2.2.1), encoded by g.23376.CDS.5286. MetaNetX MNXR69180.
- Guanosine + H2O + H+ <-> Ammonium + xanthosine in the cytosol. Guanosine Aminohydrolase (EC 3.5.4.15), encoded by g.23376.CDS.4412. KEGG R02145; MetaNetX MNXR105466.
- H2O + xanthosine -> D-ribose + Xanthine in the cytosol. Xanthosine hydrolase (EC 3.2.2.8), encoded by g.23376.CDS.5286. MetaNetX MNXR70077.
- H2O + Inosine -> Hypoxanthine + D-ribose in the cytosol. Inosine hydrolase (EC 3.2.2.8), encoded by g.23376.CDS.5286. MetaNetX MNXR69281.
- ATP + GDP <-> ADP + GTP in the cytosol. Nucleoside-Diphosphate Kinase (ATP:GDP) (EC 2.7.4.6), encoded by g.23376.CDS.5096. Rhea 27689; KEGG R00330; MetaNetX MNXR96119.
- H2O + Xanthosine 5-phosphate -> phosphate + xanthosine in the cytosol. 5-Nucleotidase (XMP) (EC 3.1.3.5), encoded by g.23376.CDS.7302. Rhea 28533; KEGG R02719; MetaNetX MNXR102029.
- dAMP(2-) + H2O -> 2-deoxyadenosine + phosphate in the cytosol. 5-Nucleotidase (dAMP) (EC 3.1.3.5, 3.1.3.89), encoded by g.23376.CDS.7302. Rhea 29374; KEGG R02088; MetaNetX MNXR102036.
- AMP + H2O -> Adenosine + phosphate in the cytosol. 5-Nucleotidase (AMP) (EC 3.1.3.5), encoded by g.23376.CDS.7302. Rhea 29378; KEGG R00183; MetaNetX MNXR102037.
- Adenosine + ATP -> ADP + AMP + H+ in the cytosol. Adenosine Kinase (EC 2.7.1.20, 2.7.1.74), encoded by g.23376.CDS.348. Rhea 20827; KEGG R00185; MetaNetX MNXR95456.
- dGMP + H2O -> Deoxyguanosine + phosphate in the cytosol. 5-Nucleotidase (dGMP) (EC 3.1.3.5, 3.1.3.89), encoded by g.23376.CDS.7302. Rhea 29382; KEGG R01968; MetaNetX MNXR102038.
- 3,5-cyclic GMP(1-) + H2O -> GMP + H+ in the cytosol. 3, 5-Cyclic-Nucleotide Phosphodiesterase (EC 3.1.4.17, 3.1.4.35), encoded by g.23376.CDS.5636. Rhea 16960; KEGG R01234; MetaNetX MNXR100078.
- H2O + Guanosine 3,5-bis(diphosphate) -> GDP + Diphosphate in the cytosol. guanosine-3,5-bis(diphosphate) 3-diphosphatase (EC 3.1.7.2), encoded by g.23376.CDS.4363. MetaNetX MNXR69771.
- ADP + Reduced thioredoxin -> dADP + H2O + Oxidized thioredoxin in the cytosol. Ribonucleoside-Diphosphate Reductase (ADP) (EC 1.17.4.1), encoded by (g.23376.CDS.5543 or g.23376.CDS.414) or g.23376.CDS.687. KEGG R02017; MetaNetX MNXR104060.
- GDP + Reduced thioredoxin -> dGDP + H2O + Oxidized thioredoxin in the cytosol. Ribonucleoside-Diphosphate Reductase (GDP) (EC 1.17.4.1), encoded by (g.23376.CDS.414 or g.23376.CDS.5543) or g.23376.CDS.687. KEGG R02019; MetaNetX MNXR104062.
- Reduced thioredoxin + UDP -> dUDP + H2O + Oxidized thioredoxin in the cytosol. Ribonucleoside-Diphosphate Reductase (UDP) (EC 1.17.4.1), encoded by (g.23376.CDS.414 or g.23376.CDS.5543) or g.23376.CDS.687. KEGG R02018; MetaNetX MNXR104066.
- ATP + H+ + sulfate -> 5-adenylyl sulfate(2-) + Diphosphate in the cytosol. Sulfate Adenylyltransferase (EC 2.7.7.4), encoded by 1037409.3.8315_10.peg or 1037409.3.8316_9.peg. KEGG R00529; MetaNetX MNXR104240.
- 5-adenylyl sulfate(2-) + ATP -> ADP + H+ + Phosphoadenosine phosphosulfate in the cytosol. Adenylyl-Sulfate Kinase (EC 2.7.1.25), encoded by 1037409.3.8316_9.peg. Rhea 24155; KEGG R00509; MetaNetX MNXR95159.
- dUMP + 5,10-Methylenetetrahydrofolate -> 7,8-Dihydrofolate + dTMP in the cytosol. Thymidylate Synthase (EC 2.1.1.45), encoded by 1037409.3.2949_20.peg. KEGG R02101; MetaNetX MNXR104889.
- ATP + dTMP -> ADP + dTDP in the cytosol. DTMP Kinase (EC 2.7.4.12, 2.7.4.13, 2.7.4.9), encoded by g.23376.CDS.2817 or g.23376.CDS.5274. Rhea 13520; KEGG R02094; MetaNetX MNXR97804.
- AMP + dTTP <-> ADP + dTDP in the cytosol. adenylate kinase (dTTP), encoded by 1037409.3.4440_17.peg.
- ATP + dTDP <-> ADP + dTTP in the cytosol. Nucleoside-Diphosphate Kinase (ATP:dTDP) (EC 2.7.4.6), encoded by g.23376.CDS.5096. Rhea 27685; KEGG R02093; MetaNetX MNXR101937.
- ATP + UMP <-> ADP + UDP in the cytosol. UMP Kinase (EC 2.7.4.14, 2.7.4.22, 2.7.4.4), encoded by 1037409.3.peg.4883. KEGG R00158; MetaNetX MNXR105118.
- Cytidine + ITP(3-) -> CMP + H+ + IDP(3-) in the cytosol. ITPcytidine 5-phosphotransferase (EC 2.7.4.14), encoded by g.23376.CDS.532. MetaNetX MNXR73711.
- ATP + IDP(3-) <-> ADP + ITP(3-) in the cytosol. Nucleoside-Diphosphate Kinase (ATP:IDP) (EC 2.7.4.6), encoded by g.23376.CDS.5096. Rhea 30350; KEGG R00722; MetaNetX MNXR101941.

Subsystem: Nucleotide interconversion